Glutathione metabolism in Cylindrospermum stagnale PCC 7417
Subsystem of Path2Models BMID000000142718, a genome-scale metabolic model of Cylindrospermum stagnale PCC 7417. It holds 16 reactions and 20 genes.
The model assigns no subsystems; reactions are grouped by the KEGG pathway of their KEGG reaction, so a group may be only a fragment of its pathway. Arrows are two-way because the pipeline did not curate directions.

1. 6-phospho-D-gluconate:NADP+ 2-oxidoreductase (decarboxylating) (MNXR2793_i), EC 1.1.1.-, 1.1.1.44
   CO(2) + D-ribulose 5-phosphate(2-) + NADPH <=> 6-phosphonatooxy-D-gluconate + NADP(+)  (intracellular)
   Genes: Cylst_0927 or Cylst_6732

2. D-glucose-6-phosphate:NADP+ 1-oxidoreductase (MNXR2456_i), EC 1.1.1.49
   H(+) + 6-O-phosphono-D-glucono-1,5-lactone + NADPH <=> NADP(+) + beta-D-glucose 6-phosphate(2-)  (intracellular)
   Genes: Cylst_4214 or Cylst_6733

3. Isocitrate:NADP+ oxidoreductase (decarboxylating) (MNXR31729_i), EC 1.1.1.42
   CO(2) + 2-oxoglutarate + NADPH <=> NADP(+) + isocitrate(3-)  (intracellular)
   Genes: Cylst_5707

4. glutathione:NADP+ oxidoreductase (MNXR2826_i), EC 1.6.4.2, 1.8.1.7
   H(+) + glutathione disulfide(2-) + NADPH <=> NADP(+) + 2 glutathione  (intracellular)
   Genes: Cylst_0189

5. glutathione:hydrogen-peroxide oxidoreductase (MNXR2828_i), EC 1.11.1.9
   hydrogen peroxide + 2 glutathione <=> glutathione disulfide(2-) + 2 H2O  (intracellular)
   Genes: Cylst_4725

6. gamma-L-glutamyl-L-cysteine:glycine ligase (ADP-forming) (MNXR2832_i), EC 6.3.2.3
   H(+) + glutathione + ADP + phosphate <=> glycine + ATP + L-gamma-glutamyl-L-cysteinate(1-)  (intracellular)
   Genes: Cylst_4256

7. R04951 (MNXR15854_i), EC 3.4.11.1, 3.4.11.2, 3.4.11.23, 3.4.13.-
   H2O + R-S-Cysteinylglycine <=> S-alkyl-L-cysteine + glycine  (intracellular)
   Genes: Cylst_0424 or Cylst_5826

8. L-cysteinylglycine dipeptidase (MNXR718_i), EC 3.4.11.1, 3.4.11.2, 3.4.11.23, 3.4.13.-, 3.4.13.18, 3.4.13.3
   H2O + L-cysteinylglycine <=> glycine + L-cysteine zwitterion  (intracellular)
   Genes: Cylst_0424 or Cylst_5826

9. glutathione gamma-glutamylaminopeptidase (MNXR31648_i), EC 2.3.2.2, 3.4.11.4, 3.4.19.13
   H2O + glutathione <=> L-cysteinylglycine + L-glutamate  (intracellular)
   Genes: Cylst_1700

10. glutathione:L-amino-acid 5-glutamyltransferase (MNXR54737_i), EC 2.3.2.2
   H(+) + an L-amino acid + glutathione <=> 5-L-glutamyl amino acid + L-cysteinylglycine  (intracellular)
   Genes: Cylst_1700

11. (5-Glutamyl)-peptide:amino-acid 5-glutamyltransferase (MNXR48635_i), EC 2.3.2.2
   H2O + R-S-Glutathione <=> H(+) + R-S-Cysteinylglycine + L-glutamate  (intracellular)
   Genes: Cylst_1700

12. 5-oxo-L-proline amidohydrolase (ATP-hydrolysing) (MNXR33124_i), EC 3.5.2.9
   2 H2O + ATP + 5-oxo-L-prolinate <=> H(+) + ADP + L-glutamate + phosphate  (intracellular)
   Genes: Cylst_4813

13. RX:glutathione R-transferase (MNXR51629_i), EC 2.5.1.18
   hexyl group + R-S-Glutathione <=> glutathione + RX  (intracellular)
   Genes: Cylst_0094 or Cylst_0835 or Cylst_2155 or Cylst_2466 or Cylst_2612 or Cylst_3524 or Cylst_4743

14. S-adenosylmethioninamine:spermidine 3-aminopropyltransferase (MNXR4895_i), EC 2.5.1.16, 2.5.1.22
   H(+) + 5'-S-methyl-5'-thioadenosine + spermine(4+) <=> spermidine(3+) + S-adenosylmethioninaminium  (intracellular)
   Genes: Cylst_0951

15. S-adenosylmethioninamine:putrescine 3-aminopropyltransferase (MNXR4892_i), EC 2.5.1.16
   H(+) + spermidine(3+) + 5'-S-methyl-5'-thioadenosine <=> putrescine + S-adenosylmethioninaminium  (intracellular)
   Genes: Cylst_0951

16. S-adenosylmethioninamine:cadaverine 3-aminopropyltransferase (MNXR60752_i), EC 2.5.1.16
   H(+) + 5'-S-methyl-5'-thioadenosine + aminopropylcadaverine <=> S-adenosylmethioninaminium + cadaverine  (intracellular)
   Genes: Cylst_0951